guanosine nucleotides degradation III in an organism or community that the file does not name
Subsystem of Andres (Talon-Jost/SynCom), a genome-scale metabolic model of an organism or community that the file does not name. It holds 27 reactions and 3 genes.

1. Adenosine 5'-monophosphate phosphohydrolase (rxn00132_c0), EC 3.1.3.5
   H2O + AMP => Phosphate + Adenosine  (cytosol)
   Genes: gnl_DSMZ_unitig_0_quiver_consensus_1357004_1357747

2. Adenosine:phosphate alpha-D-ribosyltransferase (rxn01138_c0), EC 2.4.2.1
   Phosphate + Adenosine <=> Adenine + Ribose 1-phosphate  (cytosol)
   Genes: gnl_DSMZ_unitig_0_quiver_consensus_6061072_6060356

3. Deoxyadenosine:orthophosphate ribosyltransferase (rxn01859_c0), EC 2.4.2.1
   Phosphate + Deoxyadenosine <=> Adenine + deoxyribose-1-phosphate  (cytosol)
   Genes: gnl_DSMZ_unitig_0_quiver_consensus_6061072_6060356

4. Deoxyguanosine:orthophosphate ribosyltransferase (rxn01446_c0), EC 2.4.2.1
   Phosphate + Deoxyguanosine <=> Guanine + deoxyribose-1-phosphate  (cytosol)
   Genes: gnl_DSMZ_unitig_0_quiver_consensus_6061072_6060356

5. Guanine aminohydrolase (rxn01225_c0), EC 3.5.4.3
   H2O + H+ + Guanine => NH3 + XAN  (cytosol)
   Genes: gnl_DSMZ_unitig_0_quiver_consensus_2059684_2058377

6. guanosine:phosphate alpha-D-ribosyltransferase (rxn01548_c0), EC 2.4.2.1
   Phosphate + Guanosine <=> Ribose 1-phosphate + Guanine  (cytosol)
   Genes: gnl_DSMZ_unitig_0_quiver_consensus_6061072_6060356

7. inosine:phosphate alpha-D-ribosyltransferase (rxn01358_c0), EC 2.4.2.1
   Phosphate + Inosine <=> Ribose 1-phosphate + HYXN  (cytosol)
   Genes: gnl_DSMZ_unitig_0_quiver_consensus_6061072_6060356

8. Deoxyinosine:orthophosphate ribosyltransferase (rxn01985_c0), EC 2.4.2.1
   Phosphate + Deoxyinosine <=> HYXN + deoxyribose-1-phosphate  (cytosol)
   Genes: gnl_DSMZ_unitig_0_quiver_consensus_6061072_6060356

9. deoxyuridine:orthophosphate 2-deoxy-D-ribosyltransferase (rxn01799_c0), EC 2.4.2.1
   Phosphate + Deoxyuridine <=> Uracil + deoxyribose-1-phosphate  (cytosol)
   Genes: gnl_DSMZ_unitig_0_quiver_consensus_6061072_6060356

10. purine-nucleoside:phosphate ribosyltransferase (rxn01684_c0), EC 2.4.2.1
   Phosphate + Nebularine <=> Ribose 1-phosphate + Purine  (cytosol)
   Genes: gnl_DSMZ_unitig_0_quiver_consensus_6061072_6060356

11. Cytidine-5'-monophosphate phosphohydrolase (rxn00363_c0), EC 3.1.3.5
   H2O + CMP => Phosphate + Cytidine  (cytosol)
   Genes: gnl_DSMZ_unitig_0_quiver_consensus_1357004_1357747

12. Uridine 5'-monophosphate phosphohydrolase (rxn00708_c0), EC 3.1.3.5
   H2O + UMP => Phosphate + Uridine  (cytosol)
   Genes: gnl_DSMZ_unitig_0_quiver_consensus_1357004_1357747

13. Inosine 5'-monophosphate phosphohydrolase (rxn00831_c0), EC 3.1.3.5
   H2O + IMP => Phosphate + Inosine  (cytosol)
   Genes: gnl_DSMZ_unitig_0_quiver_consensus_1357004_1357747

14. Guanosine 5'-monophosphate phosphohydrolase (rxn00913_c0), EC 3.1.3.5
   H2O + GMP => Phosphate + Guanosine  (cytosol)
   Genes: gnl_DSMZ_unitig_0_quiver_consensus_1357004_1357747

15. Thymidylate 5'-phosphohydrolase (rxn01145_c0), EC 3.1.3.5
   H2O + dTMP => Phosphate + Thymidine  (cytosol)
   Genes: gnl_DSMZ_unitig_0_quiver_consensus_1357004_1357747

16. 2'-Deoxycytidine 5'-monophosphate phosphohydrolase (rxn01218_c0), EC 3.1.3.5
   H2O + dCMP => Phosphate + Deoxycytidine  (cytosol)
   Genes: gnl_DSMZ_unitig_0_quiver_consensus_1357004_1357747

17. 2'-Deoxyguanosine 5'-monophosphate phosphohydrolase (rxn01445_c0), EC 3.1.3.5
   H2O + dGMP => Phosphate + Deoxyguanosine  (cytosol)
   Genes: gnl_DSMZ_unitig_0_quiver_consensus_1357004_1357747

18. 2'-Deoxyadenosine 5'-monophosphate phosphohydrolase (rxn01507_c0), EC 3.1.3.5
   H2O + dAMP => Phosphate + Deoxyadenosine  (cytosol)
   Genes: gnl_DSMZ_unitig_0_quiver_consensus_1357004_1357747

19. 2'-Deoxyuridine 5'-monophosphate phosphohydrolase (rxn01521_c0), EC 3.1.3.5
   H2O + dUMP => Phosphate + Deoxyuridine  (cytosol)
   Genes: gnl_DSMZ_unitig_0_quiver_consensus_1357004_1357747

20. Nicotinamide ribonucleotide phosphohydrolase (rxn01670_c0), EC 3.1.3.5
   H2O + Nicotinamide ribonucleotide => Phosphate + N-Ribosylnicotinamide  (cytosol)
   Genes: gnl_DSMZ_unitig_0_quiver_consensus_1357004_1357747

21. N-Ribosylnicotinamide:orthophosphate ribosyltransferase (rxn01646_c0), EC 2.4.2.1
   Phosphate + N-Ribosylnicotinamide => H+ + Ribose 1-phosphate + Nicotinamide  (cytosol)
   Genes: gnl_DSMZ_unitig_0_quiver_consensus_6061072_6060356

22. Xanthosine 5'-phosphate phosphohydrolase (rxn01961_c0), EC 3.1.3.5
   H2O + XMP => Phosphate + Xanthosine  (cytosol)
   Genes: gnl_DSMZ_unitig_0_quiver_consensus_1357004_1357747

23. Xanthosine:orthophosphate ribosyltransferase (rxn01649_c0), EC 2.4.2.1
   Phosphate + Xanthosine => Ribose 1-phosphate + XAN  (cytosol)
   Genes: gnl_DSMZ_unitig_0_quiver_consensus_6061072_6060356

24. Nicotinate D-ribonucleotide phosphohydrolase (rxn02400_c0), EC 3.1.3.5
   H2O + Nicotinate ribonucleotide => Phosphate + Nicotinate D-ribonucleoside  (cytosol)
   Genes: gnl_DSMZ_unitig_0_quiver_consensus_1357004_1357747

25. Nicotinate D-ribonucleoside:orthophosphate ribosyltransferase (rxn01647_c0), EC 2.4.2.1
   Phosphate + Nicotinate D-ribonucleoside => H+ + Ribose 1-phosphate + Niacin  (cytosol)
   Genes: gnl_DSMZ_unitig_0_quiver_consensus_6061072_6060356

26. 5'-ribonucleotide phosphohydrolase (rxn05050_c0), EC 3.1.3.5
   H2O + 5'-Ribonucleotide => Phosphate + H+ + Ribonucleoside  (cytosol)
   Genes: gnl_DSMZ_unitig_0_quiver_consensus_1357004_1357747

27. 5'-nucleotidase (dIMP) (rxn09010_c0), EC 3.1.3.5
   H2O + dIMP => Phosphate + Deoxyinosine  (cytosol)
   Genes: gnl_DSMZ_unitig_0_quiver_consensus_1357004_1357747

Genes: gnl_DSMZ_unitig_0_quiver_consensus_1357004_1357747, gnl_DSMZ_unitig_0_quiver_consensus_6061072_6060356, gnl_DSMZ_unitig_0_quiver_consensus_2059684_2058377